Starch and sucrose metabolism in Oribacterium sp. oral taxon 078
Subsystem of Oribacterium sp oral taxon 078 str F0262 (ModelSEED/AGORA2_models), a genome-scale metabolic model of Oribacterium sp. oral taxon 078. It holds 8 reactions and 4 genes.
The model file names no subsystems; reactions are grouped by the subsystem or pathway that their identifiers have in BiGG, VMH, KEGG or MetaCyc, so a group may be only a fragment of its pathway.

reaction | equation | compartment | EC | gene rule | PMID
1,4-beta-D-Glucan glucohydrolase | cellobiose + H2O => 2 D-glucose | cytoplasm | 3.2.1.21 | GCWU000341_RS12790 | -
beta-glucosidase (methyl-alpha-D-glucoside) | H2O + alpha-Methyl-D-glucoside <=> D-glucose + methanol | cytoplasm | 3.2.1.21 | GCWU000341_RS12790 | -
beta-glucosidase | H2O + beta-Methylglucoside <=> D-glucose + methanol | cytoplasm | 3.2.1.21 | GCWU000341_RS12790 | -
Maltodextrin glucosidase (dextrin) | Dextrin + 5 H2O => 6 D-glucose | cytoplasm | 3.2.1.20 | GCWU000341_RS10470 | -
Glucose-1-phosphate cytidylyltransferase (EC 2.7.7.33) | CTP + D-Glucose 1-phosphate + H+ <=> CDPglucose + Diphosphate | cytoplasm | 2.7.7.33 | GCWU000341_RS11430 | -
Isomaltose 6-alpha-D-glucanohydrolase | H2O + Isomaltose, Brachiose => 2 D-glucose | cytoplasm | 3.2.1.10 | GCWU000341_RS10470 | -
Alpha-Glucosidase | H2O + Maltose => 2 D-glucose | cytoplasm | 3.2.1.20 | GCWU000341_RS10470 | -
maltose-6-phosphate hydrolase | H2O + Maltose 6-phosphate => D-Glucose 6-phosphate + D-glucose | cytoplasm | 3.2.1.122 | GCWU000341_RS04795 | -

Genes: GCWU000341_RS12790, GCWU000341_RS10470, GCWU000341_RS11430, GCWU000341_RS04795